4-amino-2-methyl-5-diphosphomethylpyrimidine biosynthesis (yeast) in Escherichia albertii
Subsystem of Escherichia_albertii_Metacyc (JunGeng/Microbiota-D3), a genome-scale metabolic model of Escherichia albertii. It holds 6 reactions and 6 genes.

1. 4-amino-2-methyl-5-phosphomethylpyrimidine kinase;HMP-P kinase;4-amino-2-methyl-5-hydroxymethylpyrimidine phosphate kinase;hydroxymethylpyrimidine phosphate (HMP-P) kinase, EC 2.7.4.7
   4-amino-2-methyl-5-(phosphooxymethyl)pyrimidine + ATP => ADP + 4-amino-2-methyl-5-(diphosphooxymethyl)pyrimidine  (system)
   Genes: WP_113623278.1

2. pyridoxine 4-dehydrogenase;pyridoxal reductase;pyridoxine 4-dehydrogenase/pyridoxal reductase, EC 1.1.1.65
   NADP+ + pyridoxine <=> NADPH + H+ + pyridoxal  (system)
   Genes: WP_000097849.1

3. pyridoxal kinase, EC 2.7.1.35
   ATP + pyridoxal => ADP + H+ + pyridoxal 5'-phosphate  (system)
   Genes: WP_044713895.1 or WP_044714732.1

4. amidophosphoribosyltransferase;phosphoribosylpyrophosphate amidotransferase, EC 2.4.2.14
   5-phospho-beta-D-ribosylamine + L-glutamate + diphosphate <=> L-glutamine + 5-phospho-alpha-D-ribose 1-diphosphate + H2O  (system)
   Genes: purF

5. pyridoxine kinase;pyridoxal kinase, EC 2.7.1.35
   ATP + pyridoxine => ADP + H+ + pyridoxine 5'-phosphate  (system)
   Genes: WP_044714732.1

6. pyridoxine 5'-phosphate oxidase II;pyridoxine-5'-phosphate oxidase, EC 1.4.3.5
   oxygen + pyridoxine 5'-phosphate => hydrogen peroxide + pyridoxal 5'-phosphate  (system)
   Genes: WP_044717619.1

Genes: WP_113623278.1, WP_044713895.1, WP_044714732.1, WP_000097849.1, purF, WP_044717619.1